One subsystem of AGORA2 Pseudomonas stutzeri T13, a genome-scale metabolic model of Pseudomonas stutzeri T13, version 2.01: 27 reactions and 37 genes.
Reactions are grouped by the subsystem they have in other AGORA2 strains.

1. alcohol dehydrogenase (ethanol), EC 1.1.1.1, 1.1.1.71
   Ethanol + NAD+ ⇌ Acetaldehyde + H+ + NADH  (cytoplasm)
   Genes: B319_RS0120765 or B319_RS0106785 or B319_RS0113670 or B319_RS0108990 or B319_RS0112100 or B319_RS0106340 or B319_RS0104490
   Rhea 25293; KEGG R00754; MetaNetX MNXR95725

2. Aldehyde Dehydrogenase (Acetaldehyde, NAD), EC 1.2.1.3, 1.2.1.5
   Acetaldehyde + H2O + NAD+ → Acetate + 2 H+ + NADH  (cytoplasm)
   Genes: B319_RS0119265 or B319_RS0101140 or B319_RS0109025 or B319_RS0102860
   Rhea 25297; KEGG R00710; MetaNetX MNXR95749

3. Acetyl Coenzyme A Synthetase, EC 6.2.1.1
   Acetate + ATP + CoA → Acetyl-CoA + AMP + Diphosphate  (cytoplasm)
   Genes: B319_RS0104815
   Rhea 23179; KEGG R00235; MetaNetX MNXR95413

4. pyruvate dehydrogenase (dihydrolipoamide) reversible, EC 2.3.1.12
   S-Acetyldihydrolipoamide + CoA ⇌ Acetyl-CoA + dihydrolipoamide  (cytoplasm)
   Genes: B319_RS0101965 or B319_RS0106295
   MetaNetX MNXR55828

5. pyruvate dehydrogenase (dihydrolipoamide dehydrogenase), EC 1.8.1.4
   dihydrolipoamide + NAD+ → H+ + lipoamide + NADH  (cytoplasm)
   Genes: B319_RS0121845
   MetaNetX MNXR55548

6. aldehyde dehydrogenase D glyceraldehyde NAD
   D-Glyceraldehyde + H2O + NAD+ → D-glycerate + 2 H+ + NADH  (cytoplasm)
   Genes: B319_RS0119265 or B319_RS0101140 or B319_RS0109025 or B319_RS0102860

7. Enolase, EC 4.2.1.11
   D-Glycerate 2-phosphate ⇌ H2O + Phosphoenolpyruvate  (cytoplasm)
   Genes: 1210443.6.3324_3.peg
   Rhea 10167; KEGG R00658; MetaNetX MNXR97932

8. Pyruvate Kinase, EC 2.7.1.40
   ADP + H+ + Phosphoenolpyruvate → ATP + Pyruvate  (cytoplasm)
   Genes: 1210443.6.3068_36.peg or 1210443.6.591_36.peg
   Rhea 18160; KEGG R00200; MetaNetX MNXR103371

9. L-Lactate Dehydrogenase, EC 1.1.1.27
   L-lactate + NAD+ ⇌ H+ + NADH + Pyruvate  (cytoplasm)
   Rhea 23447; KEGG R00703; MetaNetX MNXR101040

10. phosphoenolpyruvate synthase, EC 2.7.9.2
   ATP + H2O + Pyruvate → AMP + 2 H+ + Phosphoenolpyruvate + phosphate  (cytoplasm)
   Genes: B319_RS0109195
   MetaNetX MNXR4414

11. fructose-1-phosphate kinase, EC 2.7.1.56
   ATP + D-Fructose 1-phosphate → ADP + D-Fructose 1,6-bisphosphate + H+  (cytoplasm)
   Genes: (B319_RS0110375 or B319_RS0107795) and unknown gene
   MetaNetX MNXR2301

12. Fructose-Bisphosphate Aldolase, EC 4.1.2.13
   D-Fructose 1,6-bisphosphate ⇌ Dihydroxyacetone phosphate + Glyceraldehyde 3-phosphate  (cytoplasm)
   Genes: 1210443.6.497_5.peg
   Rhea 14732; KEGG R01068; MetaNetX MNXR99459

13. Triose-Phosphate Isomerase, EC 5.3.1.1
   Dihydroxyacetone phosphate ⇌ Glyceraldehyde 3-phosphate  (cytoplasm)
   Genes: 1210443.6.2102_45.peg
   KEGG R01015; MetaNetX MNXR104918

14. Glyceraldehyde-3-Phosphate Dehydrogenase, EC 1.2.1.12, 1.2.1.59
   Glyceraldehyde 3-phosphate + NAD+ + phosphate ⇌ 3-Phospho-D-glyceroyl phosphate + H+ + NADH  (cytoplasm)
   Genes: 1210443.6.1722_11.peg or 1210443.6.3191_13.peg or 1210443.6.909_11.peg
   Rhea 10303; KEGG R01061; MetaNetX MNXR100040

15. D-Glyceraldehyde-3-phosphate:NADP+ oxidoreductase(phosphorylating), EC 1.2.1.13, 1.2.1.59
   Glyceraldehyde 3-phosphate + NADP+ + phosphate ⇌ 3-Phospho-D-glyceroyl phosphate + H+ + NADPH  (cytoplasm)
   Genes: 1210443.6.1056_15.peg or 1210443.6.3191_13.peg
   MetaNetX MNXR50925

16. Phosphoglycerate Kinase, EC 2.7.2.3
   3-Phospho-D-glycerate + ATP ⇌ 3-Phospho-D-glyceroyl phosphate + ADP  (cytoplasm)
   Genes: 1210443.6.500_30.peg
   Rhea 14804; KEGG R01512; MetaNetX MNXR102538

17. Fructose-Bisphosphatase, EC 3.1.3.11
   D-Fructose 1,6-bisphosphate + H2O → D-Fructose 6-phosphate + phosphate  (cytoplasm)
   Genes: 1210443.6.4052_8.peg
   MetaNetX MNXR99465

18. beta-D-Glucose 6-phosphate ketol-isomerase, EC 5.3.1.9
   beta-D-glucose 6-phosphate ⇌ D-Fructose 6-phosphate  (cytoplasm)
   Genes: B319_RS0115770
   MetaNetX MNXR82946

19. Phosphofructokinase, EC 2.7.1.11
   ATP + D-Fructose 6-phosphate → ADP + D-Fructose 1,6-bisphosphate + H+  (cytoplasm)
   MetaNetX MNXR102507

20. Glucose-6-Phosphate Isomerase, EC 5.3.1.9
   D-Glucose 6-phosphate ⇌ D-Fructose 6-phosphate  (cytoplasm)
   Genes: 1210443.6.3078_27.peg
   MetaNetX MNXR102535

21. aldose 1-epimerase (glucose), reversible, EC 5.1.3.3
   beta D-glucose ⇌ D-glucose  (cytoplasm)
   Genes: B319_RS0107025
   MetaNetX MNXR93728

22. Hexokinase (D-Glucose:ATP), EC 2.7.1.1, 2.7.1.2
   ATP + D-glucose → ADP + D-Glucose 6-phosphate + H+  (cytoplasm)
   Genes: B319_RS0107990 or B319_RS0116440
   Rhea 17828; KEGG R00299; MetaNetX MNXR100612

23. alpha-D-Glucose 6-phosphate ketol-isomerase, EC 5.3.1.9
   D-Glucose 6-phosphate ⇌ beta-D-glucose 6-phosphate  (cytoplasm)
   Genes: B319_RS0115770
   MetaNetX MNXR69084

24. Phosphoglucomutase, EC 5.4.2.2, 5.4.2.5, 5.4.2.8
   D-Glucose 1-phosphate ⇌ D-Glucose 6-phosphate  (cytoplasm)
   Genes: B319_RS0104610 or B319_RS0106795
   KEGG R08639; MetaNetX MNXR102548

25. ATPD-glucose 6-phosphotransferase, EC 2.7.1.1
   ATP + beta D-glucose → ADP + beta-D-glucose 6-phosphate + H+  (cytoplasm)
   Genes: B319_RS0116440 or B319_RS0107990
   MetaNetX MNXR5673

26. Phosphofructokinase, EC 2.7.1.11
   ATP + D-Tagatose 6-phosphate → ADP + H+ + D-Tagatose 1,6-biphosphate  (cytoplasm)
   Genes: (B319_RS0110375 or B319_RS0107795) and unknown gene
   MetaNetX MNXR4173

27. Phosphoglycerate Mutase, EC 5.4.2.1, 5.4.2.11, 5.4.2.12
   D-Glycerate 2-phosphate ⇌ 3-Phospho-D-glycerate  (cytoplasm)
   Genes: B319_RS0107160
   Rhea 15904; KEGG R01518; MetaNetX MNXR102547

Subsystem: Glycolysis/gluconeogenesis